AGORA2 Salmonella enterica subsp enterica serovar Typhimurium str UK 1: Fatty acid biosynthesis
Organism: Salmonella enterica subsp enterica serovar Typhimurium str UK 1
3 reactions and 2 genes.

- 3-Hydroxy-OPC4-CoA + Nicotinamide adenine dinucleotide <-> 3-Oxo-OPC4-CoA + proton + Nicotinamide adenine dinucleotide - reduced in the cytosol. 3-Hydroxy-OPC4-CoA :NAD+ Oxidoreductase, encoded by STMUK_RS20065 or STMUK_RS12260.
- 3-Hydroxy-OPC6-CoA + Nicotinamide adenine dinucleotide <-> 3-Oxo-OPC6-CoA + proton + Nicotinamide adenine dinucleotide - reduced in the cytosol. 3-Hydroxy-OPC6-CoA:NAD+ Oxidoreductase, encoded by STMUK_RS20065 or STMUK_RS12260.
- 3-Hydroxy-OPC8-CoA + Nicotinamide adenine dinucleotide <-> 3-Oxo-OPC8-CoA + proton + Nicotinamide adenine dinucleotide - reduced in the cytosol. 3-Hydroxy-OPC8-CoA:NAD+ Oxidoreductase, encoded by STMUK_RS12260 or STMUK_RS20065.

Genes: STMUK_RS20065, STMUK_RS12260